One subsystem of 47839.7 (emmamglass/ProbioticsAndWomensHealth), a genome-scale metabolic model of Mycobacterium triplex: 3 reactions and 8 genes.
The model file names no subsystems; reactions are grouped by the subsystem or pathway that their identifiers have in BiGG, VMH, KEGG or MetaCyc, so a group may be only a fragment of its pathway.
The model names genes by KEGG entries, such as psei:GCE65_08370. These are probably homologs, not this organism's own genes.

1. (R)-Prunasin beta-D-glucohydrolase, EC 3.2.1.118
   H2O + (R)-Prunasin <=> Mandelonitrile + ALPHA-D-GLUCOSE  (cytosol)
   Genes: psei:GCE65_08370 or noa:BKM31_32915 or now:GBF35_11770 or lxy:O159_27230 or mfj:MFLOJ_31410 or mfol:DXT68_14260

2. amygdalin beta-glucosidase, EC 3.2.1.117
   (R)-Prunasin + ALPHA-D-GLUCOSE <=> (R)-Amygdalin + H2O  (cytosol)
   Genes: psei:GCE65_08370 or noa:BKM31_32915 or now:GBF35_11770 or lxy:O159_27230 or mfj:MFLOJ_31410 or mfol:DXT68_14260

3. (5-Glutamyl)-peptide:amino-acid 5-glutamyltransferase, EC 2.3.2.2
   L-3-Cyanoalanine + L-Glutamate <=> gamma-Glutamyl-beta-cyanoalanine + H2O  (cytosol)
   Genes: mshg:MSG_04423 or amd:AMED_0106

Subsystem: Cyanoamino acid metabolism